SRR9274611.asm1 (Gibbons-Lab/2021_microbiome_course_data): Lysine metabolism
Organism: an organism or community that the file does not name
9 reactions and 4 genes.
The model file names no subsystems; reactions are grouped by the subsystem or pathway that their identifiers have in BiGG, VMH, KEGG or MetaCyc, so a group may be only a fragment of its pathway.

1. L-aminoadipate-semialdehyde dehydrogenase (NADH), EC 1.2.1.31
   L 2 Aminoadipate 6 semialdehyde + H2O + Nicotinamide adenine dinucleotide => L 2 Aminoadipate + 2 H+ + Nicotinamide adenine dinucleotide - reduced  (cytosol)

2. 2 aminoadipate transaminase, EC 2.6.1.39
   2 Oxoadipate + L-Glutamate <=> L 2 Aminoadipate + 2-Oxoglutarate  (cytosol)
   Genes: k141_133_82

3. 5-aminopentanoate:2-oxoglutarate aminotransferase, EC 2.6.1.48
   5-Aminopentanoate + 2-Oxoglutarate <=> L-Glutamate + 5-Oxopentanoate  (cytosol)
   Genes: k141_133_39

4. Glutarate-semialdehyde:NAD+ oxidoreductase, EC 1.2.1.20
   H2O + Nicotinamide adenine dinucleotide + 5-Oxopentanoate <=> Glutarate + 2 H+ + Nicotinamide adenine dinucleotide - reduced  (cytosol)

5. Glutaryl-CoA synthetase, EC 6.2.1.6
   ATP + Coenzyme A + Glutarate => ADP + Glutaryl-CoA mitochondria + Phosphate  (cytosol)
   Genes: k141_202_161

6. Glutaryl CoAdihydrolipoamide S succinyltransferase, EC 2.3.1.61
   S-Glutaryldihydrolipoamide + Coenzyme A <=> Dihydrolipoamide + Glutaryl-CoA mitochondria  (cytosol)
   Genes: k141_114_64

7. Cadaverine aminotranferase
   1,5-Diaminopentane + 2-Oxoglutarate => L-Glutamate + H2O + H+ + Piperideine  (cytosol)

8. Piperideine dehydrogenase, EC 1.5.1
   2 H2O + Nicotinamide adenine dinucleotide + Piperideine => 5-Aminopentanoate + H+ + Nicotinamide adenine dinucleotide - reduced  (cytosol)

9. 2 Oxoadipatelipoamde 2 oxidoreductase decarboxylating and acceptor succinylating, EC 1.2.4.2
   2 Oxoadipate + H+ + Lipoamide => S-Glutaryldihydrolipoamide + CO2  (cytosol)
   Genes: k141_114_64

Genes: k141_133_82, k141_133_39, k141_202_161, k141_114_64